Pyruvate metabolism in Bordetella holmesii
Subsystem of 35814.53 (emmamglass/ProbioticsAndWomensHealth), a genome-scale metabolic model of Bordetella holmesii. It holds 16 reactions and 30 genes.
The model file names no subsystems; reactions are grouped by the subsystem or pathway that their identifiers have in BiGG, VMH, KEGG or MetaCyc, so a group may be only a fragment of its pathway.
The model names genes by KEGG entries, such as bho:D560_3901. These are probably homologs, not this organism's own genes.

1. Glyoxalase Ii (rxn33079_c), EC 3.1.2.6
   (R)-S-Lactoylglutathione + H2O <=> GSH + D-Lactate + H+  (cytosol)
   Genes: bho:D560_3901 or ecor:SAMEA4412678_0847 or bho:D560_2085

2. (R)-S-Lactoylglutathione methylglyoxal-lyase (isomerizing) (rxn38132_c), EC 4.4.1.5
   (R)-S-Lactoylglutathione <=> GSH + 2-Oxopropanal  (cytosol)
   Genes: bho:D560_1040

3. D-Lactaldehyde Dehydrogenase (rxn33207_c), EC 1.1.1.21, 1.1.1.78, 1.1.1.79
   D-Lactaldehyde + NAD <=> NADH + H+ + 2-Oxopropanal  (cytosol)
   Genes: bho:D560_0022 or actn:L083_2737

4. (R)-Lactate:ferricytochrome-c 2-oxidoreductase (rxn30364_c), EC 1.1.2.4
   2 Cytochrome c3+ + D-Lactate <=> Pyruvate + 2 H+ + 2 Cytochrome c2+  (cytosol)
   Genes: bav:BAV2152 or bhz:ACR54_02909 or rru:Rru_A0442

5. L-Lactate Dehydrogenase (Ferricytochrome) (rxn35452_c), EC 1.1.2.3
   L-Lactate + 2 Cytochrome c3+ <=> Pyruvate + 2 H+ + 2 Cytochrome c2+  (cytosol)
   Genes: bho:D560_3766 or bho:D560_1650 or bhm:D558_3573 or spiu:SPICUR_03650

6. ATP:pyruvate, water phosphotransferase (rxn33266_c), EC 2.7.9.2
   H2O + ATP + Pyruvate => Phosphate + AMP + Phosphoenolpyruvate + 3 H+  (cytosol)
   Genes: bhm:D558_3451

7. NTP:pyruvate O2-phosphotransferase (rxn01667_c), EC 2.7.1.40
   NTP + Pyruvate <=> NDP + Phosphoenolpyruvate + H+  (cytosol)
   Genes: bhm:D558_1029

8. Phosphoenolpyruvate Carboxylase (rxn32421_c), EC 4.1.1.31
   H2O + CO2 + Phosphoenolpyruvate <=> Phosphate + Oxaloacetate + H+  (cytosol)
   Genes: bho:D560_1082

9. (S)-Malate:(acceptor) oxidoreductase (rxn00935_c), EC 1.1.5.4
   FAD + L-Malate <=> Oxaloacetate + FADH2  (cytosol)
   Genes: acti:UA75_05545 or acad:UA74_05540

10. Malate Dehydrogenase (Oxaloacetate Decarboxylating) (Nadp+) (rxn27983_c), EC 1.1.1.40
   NADP + L-Malate <=> NADPH + CO2 + Pyruvate  (cytosol)
   Genes: bhm:D558_1368 or bhz:ACR54_03221 or bho:D560_3035

11. 'malic' enzyme (rxn37872_c), EC 1.1.1.38, 1.1.1.39
   NAD + L-Malate <=> NADH + CO2 + Pyruvate  (cytosol)
   Genes: cyi:CBM981_0512

12. Acylphosphatase (rxn34196_c), EC 3.6.1.7
   H2O + Acetylphosphate => Phosphate + Acetate + H+  (cytosol)
   Genes: bho:D560_1651

13. ATP:acetate adenylyltransferase (rxn32413_c), EC 6.2.1.1
   ATP + Acetate => Acetyl adenylate + PPi  (cytosol)
   Genes: tsc:TSC_c07440 or bho:D560_2346 or ali:AZOLI_p10191 or bhm:D558_2356 or azz:DEW08_02685

14. Acetyl Adenylate:Coa Acetyltransferase (rxn33484_c), EC 6.2.1.1
   CoA + Acetyl adenylate <=> AMP + Acetyl-CoA + H+  (cytosol)
   Genes: tsc:TSC_c07440 or bho:D560_2346 or ali:AZOLI_p10191 or bhm:D558_2356 or azz:DEW08_02685

15. Acetyl-CoA hydrolase (rxn30335_c), EC 3.1.2.1
   H2O + Acetyl-CoA => CoA + Acetate + H+  (cytosol)
   Genes: bid:Bind_0767

16. Malate Synthase (rxn34244_c), EC 2.3.3.9, 4.1.3.2
   H2O + Acetyl-CoA + Glyoxalate => CoA + H+ + L-Malate  (cytosol)
   Genes: bhm:D558_1310